KBase model GCF_000023245.1: Glyoxylate and dicarboxylate metabolism
Organism: Actinosynnema mirum DSM 43827
9 reactions and 17 genes.
The model file names no subsystems; reactions are grouped by the subsystem or pathway that their identifiers have in BiGG, VMH, KEGG or MetaCyc, so a group may be only a fragment of its pathway.

- NAD + Glycerate ⇌ NADH + H+ + Tartronate semialdehyde in the cytosol. (R)-Glycerate:NAD+ oxidoreductase (EC 1.1.1.60), encoded by AMIR_RS06585.
- NADP + Glycerate ⇌ NADPH + H+ + Tartronate semialdehyde in the cytosol. (R)-Glycerate:NADP+ oxidoreductase (EC 1.1.1.60), encoded by AMIR_RS06585.
- Isocitrate ⇌ Succinate + Glyoxalate in the cytosol. isocitrate glyoxylate-lyase (succinate-forming) (EC 4.1.3.1), encoded by AMIR_RS10045.
- H2O + NAD + Glyoxalate ⇌ NADH + 2 H+ + Oxalate in the cytosol. aldehyde dehydrogenase (glyoxylate, NAD), encoded by AMIR_RS30310 and AMIR_RS13935 and AMIR_RS32360 and AMIR_RS05465 and AMIR_RS18025 and AMIR_RS23300.
- 4-Hydroxy-2-oxoglutarate ⇌ Pyruvate + Glyoxalate in the cytosol. 4-hydroxy-2-oxoglutarate glyoxylate-lyase (pyruvate-forming) (EC 4.1.3.16, 4.1.3.42), encoded by AMIR_RS07125.
- NADP + (R)-3-Hydroxybutanoyl-CoA ⇌ NADPH + H+ + Acetoacetyl-CoA in the cytosol. (R)-3-Hydroxybutanoyl-CoA:NADP+ oxidoreductase (EC 1.1.1.36), encoded by AMIR_RS10935.
- 2 H2O2 → 2 H2O + O2 in the cytosol. hydrogen-peroxide:hydrogen-peroxide oxidoreductase (EC 1.11.1.21, 1.11.1.6), encoded by AMIR_RS20885 and AMIR_RS01140 and AMIR_RS21990 and AMIR_RS12600.
- H2O + 10-Formyltetrahydrofolate → Formate + H+ + Tetrahydrofolate in the cytosol. 10-Formyltetrahydrofolate amidohydrolase (EC 3.5.1.10), encoded by AMIR_RS33515.
- NAD + Formate → NADH + CO2 in the cytosol. Formate:NAD+ oxidoreductase (EC 1.17.1.9, 1.2.1.2), encoded by AMIR_RS05835 or AMIR_RS05815.